A KEGG organism pathway
Organism: Leishmania orientalis (Eukaryotes > Protists > Euglenozoa > Kinetoplasts)
Derived from the reference map by orthology, which does not show that the pathway is active here.

Reactions:
- Hydrogen sulfide => L-Cysteine. O-Acetyl-L-serine + Hydrogen sulfide <=> L-Cysteine + Acetate (R00897, EC 2.5.1.47). Catalysed by cysteine synthase: LSCM4_00386 (92356402).

The pathway described above: Sulfur cycle - Leishmania orientalis
KEGG pathway loi01320
Class: Pathway map

Modules complete in this genome:
- Cysteine biosynthesis, serine => cysteine (M00021)
